Organism: Homo sapiens

Associated metabolites
PA(18:3(9,11,15)-OH(13)/a-13:0); PA(18:3(9,11,15)-OH(13)/a-15:0); PA(18:3(9,11,15)-OH(13)/a-17:0); PA(18:3(9,11,15)-OH(13)/a-21:0); PA(18:3(9,11,15)-OH(13)/a-25:0); PA(18:3(9,11,15)-OH(13)/i-12:0); PA(18:3(9,11,15)-OH(13)/i-13:0); PA(18:3(9,11,15)-OH(13)/i-14:0); PA(18:3(9,11,15)-OH(13)/i-15:0); PA(18:3(9,11,15)-OH(13)/i-16:0); PA(18:3(9,11,15)-OH(13)/i-17:0); PA(18:3(9,11,15)-OH(13)/i-18:0); PA(18:3(9,11,15)-OH(13)/i-19:0); PA(18:3(9,11,15)-OH(13)/i-20:0); PA(18:3(9,11,15)-OH(13)/i-21:0); PA(18:3(9,11,15)-OH(13)/i-22:0); PA(18:3(9,11,15)-OH(13)/i-24:0); PA(18:3(9,11,15)-OH(13)/P-16:0); PA(18:3(9Z,12Z,15Z)/14:0); PA(18:3(9Z,12Z,15Z)/14:1(9Z)); PA(18:3(9Z,12Z,15Z)/15:0); PA(18:3(9Z,12Z,15Z)/16:0); PA(18:3(9Z,12Z,15Z)/16:1(9Z)); PA(18:3(9Z,12Z,15Z)/18:0); PA(18:3(9Z,12Z,15Z)/18:1(11Z)); PA(18:3(9Z,12Z,15Z)/18:1(12Z)-2OH(9,10)); PA(18:3(9Z,12Z,15Z)/18:1(12Z)-O(9S,10R)); PA(18:3(9Z,12Z,15Z)/18:1(9Z)); PA(18:3(9Z,12Z,15Z)/18:1(9Z)-O(12,13)); PA(18:3(9Z,12Z,15Z)/18:2(10E,12Z)+=O(9)); PA(18:3(9Z,12Z,15Z)/18:2(9Z,11E)+=O(13)); PA(18:3(9Z,12Z,15Z)/18:2(9Z,12Z)); PA(18:3(9Z,12Z,15Z)/18:3(10,12,15)-OH(9)); PA(18:3(9Z,12Z,15Z)/18:3(6Z,9Z,12Z)); PA(18:3(9Z,12Z,15Z)/18:3(9,11,15)-OH(13)); PA(18:3(9Z,12Z,15Z)/18:3(9Z,12Z,15Z)); PA(18:3(9Z,12Z,15Z)/18:4(6Z,9Z,12Z,15Z)); PA(18:3(9Z,12Z,15Z)/20:0); PA(18:3(9Z,12Z,15Z)/20:1(11Z)); PA(18:3(9Z,12Z,15Z)/20:2(11Z,14Z)); PA(18:3(9Z,12Z,15Z)/20:3(5Z,11Z,14Z)-O(8,9)); PA(18:3(9Z,12Z,15Z)/20:3(5Z,8Z,11Z)); PA(18:3(9Z,12Z,15Z)/20:3(5Z,8Z,11Z)-O(14R,15S)); PA(18:3(9Z,12Z,15Z)/20:3(5Z,8Z,14Z)-O(11S,12R)); PA(18:3(9Z,12Z,15Z)/20:3(6,8,11)-OH(5)); PA(18:3(9Z,12Z,15Z)/20:3(8Z,11Z,14Z)); PA(18:3(9Z,12Z,15Z)/20:3(8Z,11Z,14Z)-2OH(5,6)); PA(18:3(9Z,12Z,15Z)/20:3(8Z,11Z,14Z)-O(5,6)); PA(18:3(9Z,12Z,15Z)/20:4(5E,8Z,12Z,14Z)-OH(11R)); PA(18:3(9Z,12Z,15Z)/20:4(5Z,7E,11Z,14Z)-OH(9)); PA(18:3(9Z,12Z,15Z)/20:4(5Z,8Z,10E,14Z)-OH(12S)); PA(18:3(9Z,12Z,15Z)/20:4(5Z,8Z,11Z,13E)+=O(15)); PA(18:3(9Z,12Z,15Z)/20:4(5Z,8Z,11Z,13E)-OH(15S)); PA(18:3(9Z,12Z,15Z)/20:4(5Z,8Z,11Z,14Z)); PA(18:3(9Z,12Z,15Z)/20:4(5Z,8Z,11Z,14Z)-OH(16R)); PA(18:3(9Z,12Z,15Z)/20:4(5Z,8Z,11Z,14Z)-OH(17)); PA(18:3(9Z,12Z,15Z)/20:4(5Z,8Z,11Z,14Z)-OH(18R)); PA(18:3(9Z,12Z,15Z)/20:4(5Z,8Z,11Z,14Z)-OH(19S)); PA(18:3(9Z,12Z,15Z)/20:4(5Z,8Z,11Z,14Z)-OH(20)); PA(18:3(9Z,12Z,15Z)/20:4(6E,8Z,11Z,13E)-2OH(5S,15S)); PA(18:3(9Z,12Z,15Z)/20:4(6E,8Z,11Z,14Z)+=O(5)); PA(18:3(9Z,12Z,15Z)/20:4(6E,8Z,11Z,14Z)-OH(5S)); PA(18:3(9Z,12Z,15Z)/20:4(6Z,8E,10E,14Z)-2OH(5S,12R)); PA(18:3(9Z,12Z,15Z)/20:4(7E,9E,11Z,13E)-3OH(5S,6R,15S)); PA(18:3(9Z,12Z,15Z)/20:4(8Z,11Z,14Z,17Z)); PA(18:3(9Z,12Z,15Z)/20:4(8Z,11Z,14Z,17Z)-2OH(5S,6R)); PA(18:3(9Z,12Z,15Z)/20:5(5Z,8Z,10E,14Z,17Z)-OH(12)); PA(18:3(9Z,12Z,15Z)/20:5(5Z,8Z,11Z,14Z,16E)-OH(18)); PA(18:3(9Z,12Z,15Z)/20:5(5Z,8Z,11Z,14Z,16E)-OH(18R)); PA(18:3(9Z,12Z,15Z)/20:5(5Z,8Z,11Z,14Z,17Z)); PA(18:3(9Z,12Z,15Z)/20:5(6E,8Z,11Z,14Z,17Z)-OH(5)); PA(18:3(9Z,12Z,15Z)/20:5(7Z,9Z,11E,13E,17Z)-3OH(5,6,15)); PA(18:3(9Z,12Z,15Z)/22:0); PA(18:3(9Z,12Z,15Z)/22:1(13Z)); PA(18:3(9Z,12Z,15Z)/22:2(13Z,16Z)); PA(18:3(9Z,12Z,15Z)/22:4(7Z,10Z,13Z,16Z)); PA(18:3(9Z,12Z,15Z)/22:5(4Z,7Z,10Z,13Z,16Z)); PA(18:3(9Z,12Z,15Z)/22:5(4Z,7Z,10Z,13Z,19Z)-O(16,17)); PA(18:3(9Z,12Z,15Z)/22:5(7Z,10Z,13Z,16Z,19Z)); PA(18:3(9Z,12Z,15Z)/22:6(4Z,7Z,10Z,12E,16Z,19Z)-OH(14)); PA(18:3(9Z,12Z,15Z)/22:6(4Z,7Z,10Z,13E,15E,19Z)-OH(17)); PA(18:3(9Z,12Z,15Z)/22:6(4Z,7Z,10Z,13Z,16Z,19Z)); PA(18:3(9Z,12Z,15Z)/22:6(4Z,7Z,11E,13Z,15E,19Z)-2OH(10S,17)); PA(18:3(9Z,12Z,15Z)/22:6(4Z,8Z,10Z,13Z,16Z,19Z)-OH(7)); PA(18:3(9Z,12Z,15Z)/22:6(5Z,7Z,10Z,13Z,16Z,19Z)-OH(4)); PA(18:3(9Z,12Z,15Z)/22:6(5Z,8E,10Z,13Z,15E,19Z)-2OH(7S, 17S)); PA(18:3(9Z,12Z,15Z)/24:0); PA(18:3(9Z,12Z,15Z)/24:1(15Z)); PA(18:3(9Z,12Z,15Z)/5-iso PGF2VI); PA(18:3(9Z,12Z,15Z)/6 keto-PGF1alpha); PA(18:3(9Z,12Z,15Z)/LTE4); PA(18:3(9Z,12Z,15Z)/PGD1); PA(18:3(9Z,12Z,15Z)/PGD2); PA(18:3(9Z,12Z,15Z)/PGE1); PA(18:3(9Z,12Z,15Z)/PGE2); PA(18:3(9Z,12Z,15Z)/PGF1alpha); PA(18:3(9Z,12Z,15Z)/PGF2alpha); PA(18:3(9Z,12Z,15Z)/PGJ2); PA(18:3(9Z,12Z,15Z)/TXB2); PA(18:4(6Z,9Z,12Z,15Z)/14:0); PA(18:4(6Z,9Z,12Z,15Z)/14:1(9Z)); PA(18:4(6Z,9Z,12Z,15Z)/15:0); PA(18:4(6Z,9Z,12Z,15Z)/16:0); PA(18:4(6Z,9Z,12Z,15Z)/16:1(9Z)); PA(18:4(6Z,9Z,12Z,15Z)/18:0); PA(18:4(6Z,9Z,12Z,15Z)/18:1(11Z)); PA(18:4(6Z,9Z,12Z,15Z)/18:1(12Z)-2OH(9,10)); PA(18:4(6Z,9Z,12Z,15Z)/18:1(12Z)-O(9S,10R)); PA(18:4(6Z,9Z,12Z,15Z)/18:1(9Z)); PA(18:4(6Z,9Z,12Z,15Z)/18:1(9Z)-O(12,13)); PA(18:4(6Z,9Z,12Z,15Z)/18:2(10E,12Z)+=O(9)); PA(18:4(6Z,9Z,12Z,15Z)/18:2(9Z,11E)+=O(13)); PA(18:4(6Z,9Z,12Z,15Z)/18:2(9Z,12Z)); PA(18:4(6Z,9Z,12Z,15Z)/18:3(10,12,15)-OH(9)); PA(18:4(6Z,9Z,12Z,15Z)/18:3(6Z,9Z,12Z)); PA(18:4(6Z,9Z,12Z,15Z)/18:3(9,11,15)-OH(13)); PA(18:4(6Z,9Z,12Z,15Z)/18:3(9Z,12Z,15Z)); PA(18:4(6Z,9Z,12Z,15Z)/18:4(6Z,9Z,12Z,15Z)); PA(18:4(6Z,9Z,12Z,15Z)/20:0); PA(18:4(6Z,9Z,12Z,15Z)/20:1(11Z)); PA(18:4(6Z,9Z,12Z,15Z)/20:2(11Z,14Z)); PA(18:4(6Z,9Z,12Z,15Z)/20:3(5Z,11Z,14Z)-O(8,9)); PA(18:4(6Z,9Z,12Z,15Z)/20:3(5Z,8Z,11Z)); PA(18:4(6Z,9Z,12Z,15Z)/20:3(5Z,8Z,11Z)-O(14R,15S)); PA(18:4(6Z,9Z,12Z,15Z)/20:3(5Z,8Z,14Z)-O(11S,12R)); PA(18:4(6Z,9Z,12Z,15Z)/20:3(6,8,11)-OH(5)); PA(18:4(6Z,9Z,12Z,15Z)/20:3(8Z,11Z,14Z)); PA(18:4(6Z,9Z,12Z,15Z)/20:3(8Z,11Z,14Z)-2OH(5,6)); PA(18:4(6Z,9Z,12Z,15Z)/20:3(8Z,11Z,14Z)-O(5,6)); PA(18:4(6Z,9Z,12Z,15Z)/20:4(5E,8Z,12Z,14Z)-OH(11R)); PA(18:4(6Z,9Z,12Z,15Z)/20:4(5Z,7E,11Z,14Z)-OH(9)); PA(18:4(6Z,9Z,12Z,15Z)/20:4(5Z,8Z,10E,14Z)-OH(12S)); PA(18:4(6Z,9Z,12Z,15Z)/20:4(5Z,8Z,11Z,13E)+=O(15)); PA(18:4(6Z,9Z,12Z,15Z)/20:4(5Z,8Z,11Z,13E)-OH(15S)); PA(18:4(6Z,9Z,12Z,15Z)/20:4(5Z,8Z,11Z,14Z)); PA(18:4(6Z,9Z,12Z,15Z)/20:4(5Z,8Z,11Z,14Z)-OH(16R)); PA(18:4(6Z,9Z,12Z,15Z)/20:4(5Z,8Z,11Z,14Z)-OH(17)); PA(18:4(6Z,9Z,12Z,15Z)/20:4(5Z,8Z,11Z,14Z)-OH(18R)); PA(18:4(6Z,9Z,12Z,15Z)/20:4(5Z,8Z,11Z,14Z)-OH(19S)); PA(18:4(6Z,9Z,12Z,15Z)/20:4(5Z,8Z,11Z,14Z)-OH(20)); PA(18:4(6Z,9Z,12Z,15Z)/20:4(6E,8Z,11Z,13E)-2OH(5S,15S)); PA(18:4(6Z,9Z,12Z,15Z)/20:4(6E,8Z,11Z,14Z)+=O(5)); PA(18:4(6Z,9Z,12Z,15Z)/20:4(6E,8Z,11Z,14Z)-OH(5S)); PA(18:4(6Z,9Z,12Z,15Z)/20:4(6Z,8E,10E,14Z)-2OH(5S,12R)); PA(18:4(6Z,9Z,12Z,15Z)/20:4(7E,9E,11Z,13E)-3OH(5S,6R,15S)); PA(18:4(6Z,9Z,12Z,15Z)/20:4(8Z,11Z,14Z,17Z)); PA(18:4(6Z,9Z,12Z,15Z)/20:4(8Z,11Z,14Z,17Z)-2OH(5S,6R)); PA(18:4(6Z,9Z,12Z,15Z)/20:5(5Z,8Z,10E,14Z,17Z)-OH(12)); PA(18:4(6Z,9Z,12Z,15Z)/20:5(5Z,8Z,11Z,14Z,16E)-OH(18)); PA(18:4(6Z,9Z,12Z,15Z)/20:5(5Z,8Z,11Z,14Z,16E)-OH(18R)); PA(18:4(6Z,9Z,12Z,15Z)/20:5(5Z,8Z,11Z,14Z,17Z)); PA(18:4(6Z,9Z,12Z,15Z)/20:5(6E,8Z,11Z,14Z,17Z)-OH(5)); PA(18:4(6Z,9Z,12Z,15Z)/20:5(7Z,9Z,11E,13E,17Z)-3OH(5,6,15)); PA(18:4(6Z,9Z,12Z,15Z)/22:0); PA(18:4(6Z,9Z,12Z,15Z)/22:1(13Z)); PA(18:4(6Z,9Z,12Z,15Z)/22:2(13Z,16Z)); PA(18:4(6Z,9Z,12Z,15Z)/22:4(7Z,10Z,13Z,16Z)); PA(18:4(6Z,9Z,12Z,15Z)/22:5(4Z,7Z,10Z,13Z,16Z)); PA(18:4(6Z,9Z,12Z,15Z)/22:5(4Z,7Z,10Z,13Z,19Z)-O(16,17)); PA(18:4(6Z,9Z,12Z,15Z)/22:5(7Z,10Z,13Z,16Z,19Z)); PA(18:4(6Z,9Z,12Z,15Z)/22:6(4Z,7Z,10Z,12E,16Z,19Z)-OH(14)); PA(18:4(6Z,9Z,12Z,15Z)/22:6(4Z,7Z,10Z,13E,15E,19Z)-OH(17)); PA(18:4(6Z,9Z,12Z,15Z)/22:6(4Z,7Z,10Z,13Z,16Z,19Z)); PA(18:4(6Z,9Z,12Z,15Z)/22:6(4Z,7Z,11E,13Z,15E,19Z)-2OH(10S,17)); PA(18:4(6Z,9Z,12Z,15Z)/22:6(4Z,8Z,10Z,13Z,16Z,19Z)-OH(7)); PA(18:4(6Z,9Z,12Z,15Z)/22:6(5Z,7Z,10Z,13Z,16Z,19Z)-OH(4)); PA(18:4(6Z,9Z,12Z,15Z)/22:6(5Z,8E,10Z,13Z,15E,19Z)-2OH(7S, 17S)); PA(18:4(6Z,9Z,12Z,15Z)/24:0); PA(18:4(6Z,9Z,12Z,15Z)/24:1(15Z)); PA(18:4(6Z,9Z,12Z,15Z)/5-iso PGF2VI); PA(18:4(6Z,9Z,12Z,15Z)/6 keto-PGF1alpha); PA(18:4(6Z,9Z,12Z,15Z)/LTE4); PA(18:4(6Z,9Z,12Z,15Z)/PGD1); PA(18:4(6Z,9Z,12Z,15Z)/PGD2); PA(18:4(6Z,9Z,12Z,15Z)/PGE1); PA(18:4(6Z,9Z,12Z,15Z)/PGE2); PA(18:4(6Z,9Z,12Z,15Z)/PGF1alpha); PA(18:4(6Z,9Z,12Z,15Z)/PGF2alpha); PA(18:4(6Z,9Z,12Z,15Z)/PGJ2); PA(18:4(6Z,9Z,12Z,15Z)/TXB2); PA(19:0/18:1(12Z)-2OH(9,10)); PA(19:0/18:1(12Z)-O(9S,10R)); PA(19:0/18:1(9Z)-O(12,13)); PA(19:0/18:2(10E,12Z)+=O(9)); PA(19:0/18:2(9Z,11E)+=O(13)); PA(19:0/18:3(10,12,15)-OH(9)); PA(19:0/18:3(9,11,15)-OH(13)); PA(19:0/19:0); PA(19:0/20:0); PA(19:0/20:3(5Z,11Z,14Z)-O(8,9)); PA(19:0/20:3(5Z,8Z,11Z)-O(14R,15S)); PA(19:0/20:3(5Z,8Z,14Z)-O(11S,12R)); PA(19:0/20:3(6,8,11)-OH(5)); PA(19:0/20:3(8Z,11Z,14Z)-2OH(5,6)); PA(19:0/20:3(8Z,11Z,14Z)-O(5,6)); PA(19:0/20:4(5E,8Z,12Z,14Z)-OH(11R)); PA(19:0/20:4(5Z,7E,11Z,14Z)-OH(9)); PA(19:0/20:4(5Z,8Z,10E,14Z)-OH(12S)); PA(19:0/20:4(5Z,8Z,11Z,13E)+=O(15)); PA(19:0/20:4(5Z,8Z,11Z,13E)-OH(15S)); PA(19:0/20:4(5Z,8Z,11Z,14Z)-OH(16R)); PA(19:0/20:4(5Z,8Z,11Z,14Z)-OH(17)); PA(19:0/20:4(5Z,8Z,11Z,14Z)-OH(18R)); PA(19:0/20:4(5Z,8Z,11Z,14Z)-OH(19S)); PA(19:0/20:4(5Z,8Z,11Z,14Z)-OH(20)); PA(19:0/20:4(6E,8Z,11Z,13E)-2OH(5S,15S)); PA(19:0/20:4(6E,8Z,11Z,14Z)+=O(5)); PA(19:0/20:4(6E,8Z,11Z,14Z)-OH(5S)); PA(19:0/20:4(6Z,8E,10E,14Z)-2OH(5S,12R)); PA(19:0/20:4(7E,9E,11Z,13E)-3OH(5S,6R,15S)); PA(19:0/20:4(8Z,11Z,14Z,17Z)-2OH(5S,6R)); PA(19:0/20:5(5Z,8Z,10E,14Z,17Z)-OH(12)); PA(19:0/20:5(5Z,8Z,11Z,14Z,16E)-OH(18)); PA(19:0/20:5(5Z,8Z,11Z,14Z,16E)-OH(18R)); PA(19:0/20:5(6E,8Z,11Z,14Z,17Z)-OH(5)); PA(19:0/20:5(7Z,9Z,11E,13E,17Z)-3OH(5,6,15)); PA(19:0/21:0); PA(19:0/22:0); PA(19:0/22:5(4Z,7Z,10Z,13Z,19Z)-O(16,17)); PA(19:0/22:6(4Z,7Z,10Z,12E,16Z,19Z)-OH(14)); PA(19:0/22:6(4Z,7Z,10Z,13E,15E,19Z)-OH(17)); PA(19:0/22:6(4Z,7Z,11E,13Z,15E,19Z)-2OH(10S,17)); PA(19:0/22:6(4Z,8Z,10Z,13Z,16Z,19Z)-OH(7)); PA(19:0/22:6(5Z,7Z,10Z,13Z,16Z,19Z)-OH(4)); PA(19:0/22:6(5Z,8E,10Z,13Z,15E,19Z)-2OH(7S, 17S)); PA(19:0/5-iso PGF2VI); PA(19:0/6 keto-PGF1alpha); PA(19:0/a-21:0); PA(19:0/a-25:0); PA(19:0/i-20:0); PA(19:0/i-21:0); PA(19:0/i-22:0); PA(19:0/i-24:0); PA(19:0/LTE4); PA(19:0/PGD1); PA(19:0/PGD2); PA(19:0/PGE1); PA(19:0/PGE2); PA(19:0/PGF1alpha); PA(19:0/PGF2alpha); PA(19:0/PGJ2); PA(19:0/TXB2); PA(19:2(10Z,13Z)/18:1(12Z)-2OH(9,10)); PA(19:2(10Z,13Z)/18:1(12Z)-O(9S,10R)); PA(19:2(10Z,13Z)/18:1(9Z)-O(12,13)); PA(19:2(10Z,13Z)/18:2(10E,12Z)+=O(9)); PA(19:2(10Z,13Z)/18:2(9Z,11E)+=O(13)); PA(19:2(10Z,13Z)/18:3(10,12,15)-OH(9)); PA(19:2(10Z,13Z)/18:3(9,11,15)-OH(13)); PA(19:2(10Z,13Z)/20:3(5Z,11Z,14Z)-O(8,9)); PA(19:2(10Z,13Z)/20:3(5Z,8Z,11Z)-O(14R,15S)); PA(19:2(10Z,13Z)/20:3(5Z,8Z,14Z)-O(11S,12R)); PA(19:2(10Z,13Z)/20:3(6,8,11)-OH(5)); PA(19:2(10Z,13Z)/20:3(8Z,11Z,14Z)-2OH(5,6)); PA(19:2(10Z,13Z)/20:3(8Z,11Z,14Z)-O(5,6)); PA(19:2(10Z,13Z)/20:4(5E,8Z,12Z,14Z)-OH(11R)); PA(19:2(10Z,13Z)/20:4(5Z,7E,11Z,14Z)-OH(9)); PA(19:2(10Z,13Z)/20:4(5Z,8Z,10E,14Z)-OH(12S)); PA(19:2(10Z,13Z)/20:4(5Z,8Z,11Z,13E)+=O(15)); PA(19:2(10Z,13Z)/20:4(5Z,8Z,11Z,13E)-OH(15S)); PA(19:2(10Z,13Z)/20:4(5Z,8Z,11Z,14Z)-OH(16R)); PA(19:2(10Z,13Z)/20:4(5Z,8Z,11Z,14Z)-OH(17)); PA(19:2(10Z,13Z)/20:4(5Z,8Z,11Z,14Z)-OH(18R)); PA(19:2(10Z,13Z)/20:4(5Z,8Z,11Z,14Z)-OH(19S)); PA(19:2(10Z,13Z)/20:4(5Z,8Z,11Z,14Z)-OH(20)); PA(19:2(10Z,13Z)/20:4(6E,8Z,11Z,13E)-2OH(5S,15S)); PA(19:2(10Z,13Z)/20:4(6E,8Z,11Z,14Z)+=O(5)); PA(19:2(10Z,13Z)/20:4(6E,8Z,11Z,14Z)-OH(5S)); PA(19:2(10Z,13Z)/20:4(6Z,8E,10E,14Z)-2OH(5S,12R)); PA(19:2(10Z,13Z)/20:4(7E,9E,11Z,13E)-3OH(5S,6R,15S)); PA(19:2(10Z,13Z)/20:4(8Z,11Z,14Z,17Z)-2OH(5S,6R)); PA(19:2(10Z,13Z)/20:5(5Z,8Z,10E,14Z,17Z)-OH(12)); PA(19:2(10Z,13Z)/20:5(5Z,8Z,11Z,14Z,16E)-OH(18)); PA(19:2(10Z,13Z)/20:5(5Z,8Z,11Z,14Z,16E)-OH(18R)); PA(19:2(10Z,13Z)/20:5(6E,8Z,11Z,14Z,17Z)-OH(5)); PA(19:2(10Z,13Z)/20:5(7Z,9Z,11E,13E,17Z)-3OH(5,6,15)); PA(19:2(10Z,13Z)/22:5(4Z,7Z,10Z,13Z,19Z)-O(16,17)); PA(19:2(10Z,13Z)/22:6(4Z,7Z,10Z,12E,16Z,19Z)-OH(14)); PA(19:2(10Z,13Z)/22:6(4Z,7Z,10Z,13E,15E,19Z)-OH(17)); PA(19:2(10Z,13Z)/22:6(4Z,7Z,11E,13Z,15E,19Z)-2OH(10S,17)); PA(19:2(10Z,13Z)/22:6(4Z,8Z,10Z,13Z,16Z,19Z)-OH(7)); PA(19:2(10Z,13Z)/22:6(5Z,7Z,10Z,13Z,16Z,19Z)-OH(4)); PA(19:2(10Z,13Z)/22:6(5Z,8E,10Z,13Z,15E,19Z)-2OH(7S, 17S)); PA(19:2(10Z,13Z)/5-iso PGF2VI); PA(19:2(10Z,13Z)/6 keto-PGF1alpha); PA(19:2(10Z,13Z)/LTE4); PA(19:2(10Z,13Z)/PGD1); PA(19:2(10Z,13Z)/PGD2); PA(19:2(10Z,13Z)/PGE1); PA(19:2(10Z,13Z)/PGE2); PA(19:2(10Z,13Z)/PGF1alpha); PA(19:2(10Z,13Z)/PGF2alpha); PA(19:2(10Z,13Z)/PGJ2); PA(19:2(10Z,13Z)/TXB2); PA(20:0/10:0); PA(20:0/12:0); PA(20:0/13:0); PA(20:0/14:0); PA(20:0/14:1(9Z)); PA(20:0/15:0); PA(20:0/16:0); PA(20:0/16:1(9Z)); PA(20:0/17:0); PA(20:0/18:0); PA(20:0/18:1(11Z)); PA(20:0/18:1(12Z)-2OH(9,10)); PA(20:0/18:1(12Z)-O(9S,10R)); PA(20:0/18:1(9Z)); PA(20:0/18:1(9Z)-O(12,13)); PA(20:0/18:2(10E,12Z)+=O(9)); PA(20:0/18:2(9Z,11E)+=O(13)); PA(20:0/18:2(9Z,12Z)); PA(20:0/18:3(10,12,15)-OH(9)); PA(20:0/18:3(6Z,9Z,12Z)); PA(20:0/18:3(9,11,15)-OH(13)); PA(20:0/18:3(9Z,12Z,15Z)); PA(20:0/18:4(6Z,9Z,12Z,15Z)); PA(20:0/19:0); PA(20:0/20:0); PA(20:0/20:1(11Z)); PA(20:0/20:2(11Z,14Z)); PA(20:0/20:3(5Z,11Z,14Z)-O(8,9)); PA(20:0/20:3(5Z,8Z,11Z)); PA(20:0/20:3(5Z,8Z,11Z)-O(14R,15S)); PA(20:0/20:3(5Z,8Z,14Z)-O(11S,12R)); PA(20:0/20:3(6,8,11)-OH(5)); PA(20:0/20:3(8Z,11Z,14Z)); PA(20:0/20:3(8Z,11Z,14Z)-2OH(5,6)); PA(20:0/20:3(8Z,11Z,14Z)-O(5,6)); PA(20:0/20:4(5E,8Z,12Z,14Z)-OH(11R)); PA(20:0/20:4(5Z,7E,11Z,14Z)-OH(9)); PA(20:0/20:4(5Z,8Z,10E,14Z)-OH(12S)); PA(20:0/20:4(5Z,8Z,11Z,13E)+=O(15)); PA(20:0/20:4(5Z,8Z,11Z,13E)-OH(15S)); PA(20:0/20:4(5Z,8Z,11Z,14Z)); PA(20:0/20:4(5Z,8Z,11Z,14Z)-OH(16R)); PA(20:0/20:4(5Z,8Z,11Z,14Z)-OH(17)); PA(20:0/20:4(5Z,8Z,11Z,14Z)-OH(18R)); PA(20:0/20:4(5Z,8Z,11Z,14Z)-OH(19S)); PA(20:0/20:4(5Z,8Z,11Z,14Z)-OH(20)); PA(20:0/20:4(6E,8Z,11Z,13E)-2OH(5S,15S)); PA(20:0/20:4(6E,8Z,11Z,14Z)+=O(5)); PA(20:0/20:4(6E,8Z,11Z,14Z)-OH(5S)); PA(20:0/20:4(6Z,8E,10E,14Z)-2OH(5S,12R)); PA(20:0/20:4(7E,9E,11Z,13E)-3OH(5S,6R,15S)); PA(20:0/20:4(8Z,11Z,14Z,17Z)); PA(20:0/20:4(8Z,11Z,14Z,17Z)-2OH(5S,6R)); PA(20:0/20:5(5Z,8Z,10E,14Z,17Z)-OH(12)); PA(20:0/20:5(5Z,8Z,11Z,14Z,16E)-OH(18)); PA(20:0/20:5(5Z,8Z,11Z,14Z,16E)-OH(18R)); PA(20:0/20:5(5Z,8Z,11Z,14Z,17Z)); PA(20:0/20:5(6E,8Z,11Z,14Z,17Z)-OH(5)); PA(20:0/20:5(7Z,9Z,11E,13E,17Z)-3OH(5,6,15)); PA(20:0/21:0); PA(20:0/22:0); PA(20:0/22:1(13Z)); PA(20:0/22:2(13Z,16Z)); PA(20:0/22:4(7Z,10Z,13Z,16Z)); PA(20:0/22:5(4Z,7Z,10Z,13Z,16Z)); PA(20:0/22:5(4Z,7Z,10Z,13Z,19Z)-O(16,17)); PA(20:0/22:5(7Z,10Z,13Z,16Z,19Z)); PA(20:0/22:6(4Z,7Z,10Z,12E,16Z,19Z)-OH(14)); PA(20:0/22:6(4Z,7Z,10Z,13E,15E,19Z)-OH(17)); PA(20:0/22:6(4Z,7Z,10Z,13Z,16Z,19Z)); PA(20:0/22:6(4Z,7Z,11E,13Z,15E,19Z)-2OH(10S,17)); PA(20:0/22:6(4Z,8Z,10Z,13Z,16Z,19Z)-OH(7)); PA(20:0/22:6(5Z,7Z,10Z,13Z,16Z,19Z)-OH(4)); PA(20:0/22:6(5Z,8E,10Z,13Z,15E,19Z)-2OH(7S, 17S)); PA(20:0/24:0); PA(20:0/24:1(15Z)); PA(20:0/5-iso PGF2VI); PA(20:0/6 keto-PGF1alpha); PA(20:0/8:0); PA(20:0/a-13:0); PA(20:0/a-15:0); PA(20:0/a-17:0); PA(20:0/a-21:0); PA(20:0/a-25:0); PA(20:0/i-12:0); PA(20:0/i-13:0); PA(20:0/i-14:0); PA(20:0/i-15:0); PA(20:0/i-16:0); PA(20:0/i-17:0); PA(20:0/i-18:0); PA(20:0/i-19:0); PA(20:0/i-20:0); PA(20:0/i-21:0); PA(20:0/i-22:0); PA(20:0/i-24:0); PA(20:0/LTE4); PA(20:0/PGD1); PA(20:0/PGD2); PA(20:0/PGE1); PA(20:0/PGE2); PA(20:0/PGF1alpha); PA(20:0/PGF2alpha); PA(20:0/PGJ2); PA(20:0/TXB2); PA(20:1(11Z)/14:0); PA(20:1(11Z)/14:1(9Z)); PA(20:1(11Z)/15:0); PA(20:1(11Z)/16:0); PA(20:1(11Z)/16:1(9Z)); PA(20:1(11Z)/18:0); PA(20:1(11Z)/18:1(11Z)); PA(20:1(11Z)/18:1(12Z)-2OH(9,10)); PA(20:1(11Z)/18:1(12Z)-O(9S,10R)); PA(20:1(11Z)/18:1(9Z)); PA(20:1(11Z)/18:1(9Z)-O(12,13)); PA(20:1(11Z)/18:2(10E,12Z)+=O(9)); PA(20:1(11Z)/18:2(9Z,11E)+=O(13)); PA(20:1(11Z)/18:2(9Z,12Z)); PA(20:1(11Z)/18:3(10,12,15)-OH(9)); PA(20:1(11Z)/18:3(6Z,9Z,12Z)); PA(20:1(11Z)/18:3(9,11,15)-OH(13)); PA(20:1(11Z)/18:3(9Z,12Z,15Z)); PA(20:1(11Z)/18:4(6Z,9Z,12Z,15Z)); PA(20:1(11Z)/20:0); PA(20:1(11Z)/20:1(11Z)); PA(20:1(11Z)/20:2(11Z,14Z)); PA(20:1(11Z)/20:3(5Z,11Z,14Z)-O(8,9)); PA(20:1(11Z)/20:3(5Z,8Z,11Z)); PA(20:1(11Z)/20:3(5Z,8Z,11Z)-O(14R,15S)); PA(20:1(11Z)/20:3(5Z,8Z,14Z)-O(11S,12R)); PA(20:1(11Z)/20:3(6,8,11)-OH(5)); PA(20:1(11Z)/20:3(8Z,11Z,14Z)); PA(20:1(11Z)/20:3(8Z,11Z,14Z)-2OH(5,6)); PA(20:1(11Z)/20:3(8Z,11Z,14Z)-O(5,6)); PA(20:1(11Z)/20:4(5E,8Z,12Z,14Z)-OH(11R)); PA(20:1(11Z)/20:4(5Z,7E,11Z,14Z)-OH(9)); PA(20:1(11Z)/20:4(5Z,8Z,10E,14Z)-OH(12S)); PA(20:1(11Z)/20:4(5Z,8Z,11Z,13E)+=O(15)); PA(20:1(11Z)/20:4(5Z,8Z,11Z,13E)-OH(15S)); PA(20:1(11Z)/20:4(5Z,8Z,11Z,14Z)); PA(20:1(11Z)/20:4(5Z,8Z,11Z,14Z)-OH(16R)); PA(20:1(11Z)/20:4(5Z,8Z,11Z,14Z)-OH(17)); PA(20:1(11Z)/20:4(5Z,8Z,11Z,14Z)-OH(18R)); PA(20:1(11Z)/20:4(5Z,8Z,11Z,14Z)-OH(19S)); PA(20:1(11Z)/20:4(5Z,8Z,11Z,14Z)-OH(20)); PA(20:1(11Z)/20:4(6E,8Z,11Z,13E)-2OH(5S,15S)); PA(20:1(11Z)/20:4(6E,8Z,11Z,14Z)+=O(5)); PA(20:1(11Z)/20:4(6E,8Z,11Z,14Z)-OH(5S)); PA(20:1(11Z)/20:4(6Z,8E,10E,14Z)-2OH(5S,12R)); PA(20:1(11Z)/20:4(7E,9E,11Z,13E)-3OH(5S,6R,15S)); PA(20:1(11Z)/20:4(8Z,11Z,14Z,17Z)); PA(20:1(11Z)/20:4(8Z,11Z,14Z,17Z)-2OH(5S,6R)); PA(20:1(11Z)/20:5(5Z,8Z,10E,14Z,17Z)-OH(12)); PA(20:1(11Z)/20:5(5Z,8Z,11Z,14Z,16E)-OH(18)); PA(20:1(11Z)/20:5(5Z,8Z,11Z,14Z,16E)-OH(18R)); PA(20:1(11Z)/20:5(5Z,8Z,11Z,14Z,17Z)); PA(20:1(11Z)/20:5(6E,8Z,11Z,14Z,17Z)-OH(5)); PA(20:1(11Z)/20:5(7Z,9Z,11E,13E,17Z)-3OH(5,6,15)); PA(20:1(11Z)/22:0); PA(20:1(11Z)/22:1(13Z)); PA(20:1(11Z)/22:2(13Z,16Z)); PA(20:1(11Z)/22:4(7Z,10Z,13Z,16Z)); PA(20:1(11Z)/22:5(4Z,7Z,10Z,13Z,16Z)); PA(20:1(11Z)/22:5(4Z,7Z,10Z,13Z,19Z)-O(16,17)); PA(20:1(11Z)/22:5(7Z,10Z,13Z,16Z,19Z)); PA(20:1(11Z)/22:6(4Z,7Z,10Z,12E,16Z,19Z)-OH(14)); PA(20:1(11Z)/22:6(4Z,7Z,10Z,13E,15E,19Z)-OH(17)); PA(20:1(11Z)/22:6(4Z,7Z,10Z,13Z,16Z,19Z)); PA(20:1(11Z)/22:6(4Z,7Z,11E,13Z,15E,19Z)-2OH(10S,17)); PA(20:1(11Z)/22:6(4Z,8Z,10Z,13Z,16Z,19Z)-OH(7)); PA(20:1(11Z)/22:6(5Z,7Z,10Z,13Z,16Z,19Z)-OH(4)); PA(20:1(11Z)/22:6(5Z,8E,10Z,13Z,15E,19Z)-2OH(7S, 17S)); PA(20:1(11Z)/24:0); PA(20:1(11Z)/24:1(15Z)); PA(20:1(11Z)/5-iso PGF2VI); PA(20:1(11Z)/6 keto-PGF1alpha); PA(20:1(11Z)/LTE4); PA(20:1(11Z)/PGD1); PA(20:1(11Z)/PGD2); PA(20:1(11Z)/PGE1); PA(20:1(11Z)/PGE2); PA(20:1(11Z)/PGF1alpha); PA(20:1(11Z)/PGF2alpha); PA(20:1(11Z)/PGJ2); PA(20:1(11Z)/TXB2); PA(20:2(11Z,14Z)/14:0); PA(20:2(11Z,14Z)/14:1(9Z)); PA(20:2(11Z,14Z)/15:0); PA(20:2(11Z,14Z)/16:0); PA(20:2(11Z,14Z)/16:1(9Z)); PA(20:2(11Z,14Z)/18:0); PA(20:2(11Z,14Z)/18:1(11Z)); PA(20:2(11Z,14Z)/18:1(12Z)-2OH(9,10)); PA(20:2(11Z,14Z)/18:1(12Z)-O(9S,10R)); PA(20:2(11Z,14Z)/18:1(9Z)); PA(20:2(11Z,14Z)/18:1(9Z)-O(12,13)); PA(20:2(11Z,14Z)/18:2(10E,12Z)+=O(9)); PA(20:2(11Z,14Z)/18:2(9Z,11E)+=O(13)); PA(20:2(11Z,14Z)/18:2(9Z,12Z)); PA(20:2(11Z,14Z)/18:3(10,12,15)-OH(9)); PA(20:2(11Z,14Z)/18:3(6Z,9Z,12Z)); PA(20:2(11Z,14Z)/18:3(9,11,15)-OH(13)); PA(20:2(11Z,14Z)/18:3(9Z,12Z,15Z)); PA(20:2(11Z,14Z)/18:4(6Z,9Z,12Z,15Z)); PA(20:2(11Z,14Z)/20:0); PA(20:2(11Z,14Z)/20:1(11Z)); PA(20:2(11Z,14Z)/20:2(11Z,14Z)); PA(20:2(11Z,14Z)/20:3(5Z,11Z,14Z)-O(8,9)); PA(20:2(11Z,14Z)/20:3(5Z,8Z,11Z)); PA(20:2(11Z,14Z)/20:3(5Z,8Z,11Z)-O(14R,15S)); PA(20:2(11Z,14Z)/20:3(5Z,8Z,14Z)-O(11S,12R)); PA(20:2(11Z,14Z)/20:3(6,8,11)-OH(5)); PA(20:2(11Z,14Z)/20:3(8Z,11Z,14Z)); PA(20:2(11Z,14Z)/20:3(8Z,11Z,14Z)-2OH(5,6)); PA(20:2(11Z,14Z)/20:3(8Z,11Z,14Z)-O(5,6)); PA(20:2(11Z,14Z)/20:4(5E,8Z,12Z,14Z)-OH(11R)); PA(20:2(11Z,14Z)/20:4(5Z,7E,11Z,14Z)-OH(9)); PA(20:2(11Z,14Z)/20:4(5Z,8Z,10E,14Z)-OH(12S)); PA(20:2(11Z,14Z)/20:4(5Z,8Z,11Z,13E)+=O(15)); PA(20:2(11Z,14Z)/20:4(5Z,8Z,11Z,13E)-OH(15S)); PA(20:2(11Z,14Z)/20:4(5Z,8Z,11Z,14Z)); PA(20:2(11Z,14Z)/20:4(5Z,8Z,11Z,14Z)-OH(16R)); PA(20:2(11Z,14Z)/20:4(5Z,8Z,11Z,14Z)-OH(17)); PA(20:2(11Z,14Z)/20:4(5Z,8Z,11Z,14Z)-OH(18R)); PA(20:2(11Z,14Z)/20:4(5Z,8Z,11Z,14Z)-OH(19S)); PA(20:2(11Z,14Z)/20:4(5Z,8Z,11Z,14Z)-OH(20)); PA(20:2(11Z,14Z)/20:4(6E,8Z,11Z,13E)-2OH(5S,15S)); PA(20:2(11Z,14Z)/20:4(6E,8Z,11Z,14Z)+=O(5)); PA(20:2(11Z,14Z)/20:4(6E,8Z,11Z,14Z)-OH(5S)); PA(20:2(11Z,14Z)/20:4(6Z,8E,10E,14Z)-2OH(5S,12R)); PA(20:2(11Z,14Z)/20:4(7E,9E,11Z,13E)-3OH(5S,6R,15S)); PA(20:2(11Z,14Z)/20:4(8Z,11Z,14Z,17Z)); PA(20:2(11Z,14Z)/20:4(8Z,11Z,14Z,17Z)-2OH(5S,6R)); PA(20:2(11Z,14Z)/20:5(5Z,8Z,10E,14Z,17Z)-OH(12)); PA(20:2(11Z,14Z)/20:5(5Z,8Z,11Z,14Z,16E)-OH(18)); PA(20:2(11Z,14Z)/20:5(5Z,8Z,11Z,14Z,16E)-OH(18R)); PA(20:2(11Z,14Z)/20:5(5Z,8Z,11Z,14Z,17Z)); PA(20:2(11Z,14Z)/20:5(6E,8Z,11Z,14Z,17Z)-OH(5)); PA(20:2(11Z,14Z)/20:5(7Z,9Z,11E,13E,17Z)-3OH(5,6,15)); PA(20:2(11Z,14Z)/22:0); PA(20:2(11Z,14Z)/22:1(13Z)); PA(20:2(11Z,14Z)/22:2(13Z,16Z)); PA(20:2(11Z,14Z)/22:4(7Z,10Z,13Z,16Z)); PA(20:2(11Z,14Z)/22:5(4Z,7Z,10Z,13Z,16Z)); PA(20:2(11Z,14Z)/22:5(4Z,7Z,10Z,13Z,19Z)-O(16,17)); PA(20:2(11Z,14Z)/22:5(7Z,10Z,13Z,16Z,19Z)); PA(20:2(11Z,14Z)/22:6(4Z,7Z,10Z,12E,16Z,19Z)-OH(14)); PA(20:2(11Z,14Z)/22:6(4Z,7Z,10Z,13E,15E,19Z)-OH(17)); PA(20:2(11Z,14Z)/22:6(4Z,7Z,10Z,13Z,16Z,19Z)); PA(20:2(11Z,14Z)/22:6(4Z,7Z,11E,13Z,15E,19Z)-2OH(10S,17)); PA(20:2(11Z,14Z)/22:6(4Z,8Z,10Z,13Z,16Z,19Z)-OH(7)); PA(20:2(11Z,14Z)/22:6(5Z,7Z,10Z,13Z,16Z,19Z)-OH(4)); PA(20:2(11Z,14Z)/22:6(5Z,8E,10Z,13Z,15E,19Z)-2OH(7S, 17S)); PA(20:2(11Z,14Z)/24:0); PA(20:2(11Z,14Z)/24:1(15Z)); PA(20:2(11Z,14Z)/5-iso PGF2VI); PA(20:2(11Z,14Z)/6 keto-PGF1alpha); PA(20:2(11Z,14Z)/LTE4); PA(20:2(11Z,14Z)/PGD1); PA(20:2(11Z,14Z)/PGD2); PA(20:2(11Z,14Z)/PGE1); PA(20:2(11Z,14Z)/PGE2); PA(20:2(11Z,14Z)/PGF1alpha); PA(20:2(11Z,14Z)/PGF2alpha); PA(20:2(11Z,14Z)/PGJ2); PA(20:2(11Z,14Z)/TXB2); PA(20:3(5Z,11Z,14Z)-O(8,9)/10:0); PA(20:3(5Z,11Z,14Z)-O(8,9)/12:0); PA(20:3(5Z,11Z,14Z)-O(8,9)/13:0); PA(20:3(5Z,11Z,14Z)-O(8,9)/14:0); PA(20:3(5Z,11Z,14Z)-O(8,9)/14:1(9Z)); PA(20:3(5Z,11Z,14Z)-O(8,9)/15:0); PA(20:3(5Z,11Z,14Z)-O(8,9)/16:0); PA(20:3(5Z,11Z,14Z)-O(8,9)/16:1(9Z)); PA(20:3(5Z,11Z,14Z)-O(8,9)/17:0); PA(20:3(5Z,11Z,14Z)-O(8,9)/18:0); PA(20:3(5Z,11Z,14Z)-O(8,9)/18:1(11Z)); PA(20:3(5Z,11Z,14Z)-O(8,9)/18:1(9Z)); PA(20:3(5Z,11Z,14Z)-O(8,9)/18:2(9Z,11Z)); PA(20:3(5Z,11Z,14Z)-O(8,9)/18:2(9Z,12Z)); PA(20:3(5Z,11Z,14Z)-O(8,9)/18:3(6Z,9Z,12Z)); PA(20:3(5Z,11Z,14Z)-O(8,9)/18:3(9Z,12Z,15Z)); PA(20:3(5Z,11Z,14Z)-O(8,9)/18:4(6Z,9Z,12Z,15Z)); PA(20:3(5Z,11Z,14Z)-O(8,9)/19:0); PA(20:3(5Z,11Z,14Z)-O(8,9)/19:2(10Z,13Z)); PA(20:3(5Z,11Z,14Z)-O(8,9)/20:0); PA(20:3(5Z,11Z,14Z)-O(8,9)/20:1(11Z)); PA(20:3(5Z,11Z,14Z)-O(8,9)/20:2(11Z,14Z)); PA(20:3(5Z,11Z,14Z)-O(8,9)/20:3(5Z,8Z,11Z)); PA(20:3(5Z,11Z,14Z)-O(8,9)/20:3(8Z,11Z,14Z)); PA(20:3(5Z,11Z,14Z)-O(8,9)/20:4(5Z,8Z,11Z,14Z)); PA(20:3(5Z,11Z,14Z)-O(8,9)/20:4(8Z,11Z,14Z,17Z)); PA(20:3(5Z,11Z,14Z)-O(8,9)/20:5(5Z,8Z,11Z,14Z,17Z)); PA(20:3(5Z,11Z,14Z)-O(8,9)/21:0); PA(20:3(5Z,11Z,14Z)-O(8,9)/22:0); PA(20:3(5Z,11Z,14Z)-O(8,9)/22:1(13Z)); PA(20:3(5Z,11Z,14Z)-O(8,9)/22:2(13Z,16Z)); PA(20:3(5Z,11Z,14Z)-O(8,9)/22:4(7Z,10Z,13Z,16Z)); PA(20:3(5Z,11Z,14Z)-O(8,9)/22:5(4Z,7Z,10Z,13Z,16Z)); PA(20:3(5Z,11Z,14Z)-O(8,9)/22:5(7Z,10Z,13Z,16Z,19Z)); PA(20:3(5Z,11Z,14Z)-O(8,9)/22:6(4Z,7Z,10Z,13Z,16Z,19Z)); PA(20:3(5Z,11Z,14Z)-O(8,9)/24:0); PA(20:3(5Z,11Z,14Z)-O(8,9)/24:1(15Z)); PA(20:3(5Z,11Z,14Z)-O(8,9)/2:0); PA(20:3(5Z,11Z,14Z)-O(8,9)/8:0)

Protein: Phosphatidate cytidylyltransferase 1 (gene CDS1, UniProt Q92903, HMDBP00764, locus 4q21.23); also called CDP-DAG synthase 1, CDP-DG synthase 1, CDP-diacylglycerol synthase 1, CDP-diglyceride pyrophosphorylase 1, CDP-diglyceride synthase 1, CDS 1, CTP:phosphatidate cytidylyltransferase 1 (part 5 of 13)